Glycerophospholipid metabolism in Escherichia coli O104 H4 str 2009EL 2050 (part 1 of 2)
Subsystem of AGORA2 Escherichia coli O104 H4 str 2009EL 2050, a genome-scale metabolic model of Escherichia coli O104 H4 str 2009EL 2050, version 2.01. It holds 205 reactions and 76 genes.

- 2-Acyl-1-(1-Alkenyl)-Sn-Glycero-3-Phosphate + H2O <-> 1-Alkenyl-2-acylglycerol + 2 H+ + phosphate in the cytosol. 2-Acyl-1-(1-alkenyl)-sn-glycero-3-phosphate hydrolase, encoded by WP_001299673.1.
- 1-Alkenyl-2-acylglycerol + CDPcholine <-> Choline plasmalogen + CMP + H+ in the cytosol. CDPcholine:1-alkenyl-2-acylglycerol cholinephosphotransferase, encoded by WP_001297350.1.
- 1-alkyl-sn-glycerol 3-phosphate(1-) + Acetyl-CoA + H+ <-> 2-Acetyl-1-alkyl-sn-glycero-3-phosphate + CoA in the cytosol. Acetyl-CoA:1-alkyl-sn-glycero-3-phosphate 2-O-acetyltransferase, encoded by WP_000989416.1 or O3M_RS11635.
- 14-methyl-hexa-decanoyl-ACP + CoA <-> acyl carrier protein + fa12coa,Anteiso-C17:0 CoA Anteisoheptadecanoyl-CoA in the cytosol. 14-methyl-hexa-decanoyl-ACP[acyl-carrier-protein] transferase (EC 2.3.1.180), encoded by WP_000191371.1 or O3M_RS15635. MetaNetX MNXR53361.
- 2-methylbutanoyl-CoA(4-) + acyl carrier protein <-> 2-methylbutanoyl-ACP,2-methylbutyryl-ACP + CoA in the cytosol. 2-methylbutanoyl-CoA[acyl-carrier-protein] transferase (EC 2.3.1.180), encoded by O3M_RS15635 or WP_000191371.1. MetaNetX MNXR53357.
- 12-methyl-tetra-decanoyl-ACP + CoA <-> acyl carrier protein + fa4coa,Anteiso-C15:0 CoA Anteisopentadecanoyl-CoA in the cytosol. 12-methyl-tetra-decanoyl-ACP[acyl-carrier-protein] transferase (EC 2.3.1.180), encoded by O3M_RS15635 or WP_000191371.1. MetaNetX MNXR53360.
- acyl carrier protein + isobutyryl-CoA(4-) <-> 2-methylpropionyl-ACP,isobutyryl-ACP + CoA in the cytosol. 2-methylpropionyl-CoA[acyl-carrier-protein] transferase (EC 2.3.1.180), encoded by O3M_RS15635 or WP_000191371.1. MetaNetX MNXR53359.
- 14-methyl-pentadecanoyl-ACP + CoA <-> acyl carrier protein + fa6coa,Iso-C16:0 CoA Isohexadecanoyl-CoA in the cytosol. 14-methyl-pentadecanoyl-ACP[acyl-carrier-protein] transferase (EC 2.3.1.180), encoded by WP_000191371.1 or O3M_RS15635. MetaNetX MNXR53365.
- 15-methyl-hexa-decanoyl-ACP + CoA <-> acyl carrier protein + fa11coa, Iso-C17:0 CoA Isoheptadecanoyl-CoA in the cytosol. 15-methyl-hexa-decanoyl-ACP[acyl-carrier-protein] transferase (EC 2.3.1.180), encoded by O3M_RS15635 or WP_000191371.1. MetaNetX MNXR53363.
- 13-methyl-tetra-decanoyl-ACP + CoA <-> acyl carrier protein + fa3coa,Iso-C15:0 CoA Isopentadecanoyl-CoA in the cytosol. 13-methyl-tetra-decanoyl-ACP[acyl-carrier-protein] transferase (EC 2.3.1.180), encoded by O3M_RS15635 or WP_000191371.1. MetaNetX MNXR53362.
- 12-methyl-tridecanoyl-ACP + CoA <-> acyl carrier protein + fa1coa,Iso-C14:0 CoA Isotetradecanoyl-CoA in the cytosol. 12-methyl-tridecanoyl-ACP[acyl-carrier-protein] transferase (EC 2.3.1.180), encoded by O3M_RS15635 or WP_000191371.1. MetaNetX MNXR53364.
- acyl carrier protein + Isovaleryl-CoA <-> 3-methylbutanoyl-ACP,isovaleryl-ACP + CoA in the cytosol. 3-methylbutanoyl-CoA[acyl-carrier-protein] transferase (EC 2.3.1.180), encoded by WP_000191371.1 or O3M_RS15635. MetaNetX MNXR53358.
- CoA + Palmitoyl-ACP (n-C16:0ACP) <-> acyl carrier protein + Palmitoyl-CoA (n-C16:0CoA) in the cytosol. hexadecanoyl-ACP[acyl-carrier-protein] transferase (EC 2.3.1.180), encoded by WP_000191371.1 or O3M_RS15635. MetaNetX MNXR78083.
- CoA + Octadecanoyl-ACP (n-C18:0ACP) <-> acyl carrier protein + Stearoyl-CoA (n-C18:0CoA) in the cytosol. stearyl-ACP[acyl-carrier-protein] transferase (EC 2.3.1.180), encoded by O3M_RS15635 or WP_000191371.1. MetaNetX MNXR53368.
- CoA + Myristoyl-ACP (n-C14:0ACP) <-> acyl carrier protein + Tetradecanoyl-CoA (n-C14:0CoA) in the cytosol. tetradecanoyl-ACP[acyl-carrier-protein] transferase (EC 2.3.1.180), encoded by WP_000191371.1 or O3M_RS15635. MetaNetX MNXR53366.
- 1-tetradecanoyl-sn-glycerol 3-phosphate + Tetradecanoyl-CoA (n-C14:0CoA) -> CoA + 1,2-ditetradecanoyl-sn-glycerol 3-phosphate in the cytosol. myristoyl-1-acylglycerol-3-phosphate O-acyltransferase (EC 2.3.1.51), encoded by O3M_RS04015 or WP_000965703.1. MetaNetX MNXR94333.
- CTP + H+ + 1,2-ditetradecanoyl-sn-glycerol 3-phosphate -> CDP-1,2-ditetradecanoylglycerol + Diphosphate in the cytosol. CDP-diacylglycerol synthetase (n-C14:0) (EC 2.7.7.41), encoded by WP_000922446.1 or O3M_RS13890 or O3M_RS21455. MetaNetX MNXR82152.
- CDP-1,2-ditetradecanoylglycerol + H2O -> CMP + 2 H+ + 1,2-ditetradecanoyl-sn-glycerol 3-phosphate in the cytosol. CDP-Diacylglycerol pyrophostatase (n-C14:0) (EC 3.6.1.26), encoded by WP_000708998.1 or O3M_RS25300. MetaNetX MNXR81884.
- CDP-1,2-ditetradecanoylglycerol + Glycerol 3-phosphate -> CMP + H+ + Phosphatidylglycerophosphate (ditetradecanoyl, n-C14:0) in the cytosol. Phosphatidylglycerol synthase (n-C14:0) (EC 2.7.8.5), encoded by O3M_RS10390 or O3M_RS13895 or WP_001160187.1. MetaNetX MNXR69693.
- H2O + Phosphatidylglycerophosphate (ditetradecanoyl, n-C14:0) -> Phosphatidylglycerol (ditetradecanoyl, n-C14:0) + phosphate in the cytosol. phosphatidylglycerol phosphate phosphatase (n-C14:0) (EC 3.1.3.27), encoded by (O3M_RS20205 or WP_000154044.1) or (O3M_RS14405 or WP_001256538.1). MetaNetX MNXR94243.
- 2 Phosphatidylglycerol (ditetradecanoyl, n-C14:0) <-> cardiolipin (tetratetradecanoyl, n-C14:0) + Glycerol in the cytosol. myristoyl-cardiolipin synthase (EC 2.7.8.-), encoded by O3M_RS18085 or O3M_RS14920. MetaNetX MNXR94338.
- 2 Phosphatidylglycerol (dihexadecanoyl, n-C16:0) <-> cardiolipin (tetrahexadecanoyl, n-C16:0) + Glycerol in the cytosol. palmitoyl-cardiolipin synthase (EC 2.7.8.-), encoded by O3M_RS18085 or O3M_RS14920. MetaNetX MNXR80553.
- 2 Phosphatidylglycerol (dioctadecanoyl, n-C18:0) <-> cardiolipin (tetraoctadecanoyl, n-C18:0) + Glycerol in the cytosol. stearoyl-cardiolipin synthase (EC 2.7.8.-), encoded by O3M_RS14920 or O3M_RS18085. MetaNetX MNXR80555.
- 2 Phosphatidylglycerol (12-methyl-tetradecanoyl, anteiso-C15) <-> cardiolipin (12-methyl-tetradecanoyl, anteiso-C15) + Glycerol in the cytosol. anteisopentadecanoyl-cardiolipin synthase (EC 2.7.8.-), encoded by O3M_RS14920 or O3M_RS18085. MetaNetX MNXR80560.
- 2 Phosphatidylglycerol (14-methyl-hexadecanoyl, anteiso-C17) <-> cardiolipin (14-methyl-hexadecanoyl, anteiso-C17) + Glycerol in the cytosol. anteisoheptadecanoyl-cardiolipin synthase (EC 2.7.8.-), encoded by O3M_RS14920 or O3M_RS18085. MetaNetX MNXR80557.
- 2 Phosphatidylglycerol (12-methyltridecanoyl, iso-C14) <-> cardiolipin (12-methyl-tridecanoyl, iso-C14) + Glycerol in the cytosol. isotetradecanoyl-cardiolipin synthase (EC 2.7.8.-), encoded by O3M_RS14920 or O3M_RS18085. MetaNetX MNXR80558.
- 2 Phosphatidylglycerol (13-methyltetradecanoyl, iso-C15) <-> cardiolipin (13-methyl-tetradecanoyl, iso-C15) + Glycerol in the cytosol. isopentadecanoyl-cardiolipin synthase (EC 2.7.8.-), encoded by O3M_RS14920 or O3M_RS18085. MetaNetX MNXR80559.
- 2 Phosphatidylglycerol (14-methylpentadecanoyl, iso-C16) <-> cardiolipin (14-methyl-pentadecanoyl, iso-C16) + Glycerol in the cytosol. isohexadecanoyl-cardiolipin synthase (EC 2.7.8.-), encoded by O3M_RS14920 or O3M_RS18085. MetaNetX MNXR80561.
- 2 Phosphatidylglycerol (15-methyl-hexadecanoyl, iso-C17) <-> cardiolipin (15-methyl-hexadecanoyl, iso-C17) + Glycerol in the cytosol. isoheptadecanoyl-cardiolipin synthase (EC 2.7.8.-), encoded by O3M_RS18085 or O3M_RS14920. MetaNetX MNXR80556.
- Glycerol + NAD+ -> glycerone + H+ + NADH in the cytosol. Glycerol dehydrogenase (EC 1.1.1.6), encoded by (O3M_RS25125 or WP_000349589.1 or O3M_RS19375) or (O3M_RS25125 or O3M_RS19375 or WP_000349589.1). MetaNetX MNXR69172.
- ATP + Glycerol -> ADP + Glycerol 3-phosphate + H+ in the cytosol. Glycerol Kinase (EC 2.7.1.30), encoded by WP_000136788.1 or O3M_RS25260. Rhea 21647; KEGG R00847; MetaNetX MNXR100348.
- Dodecanoyl-ACP (n-C12:0ACP) + Glycerol 3-phosphate -> 1-acyl-sn-glycerol 3-phosphate(2-) + acyl carrier protein in the cytosol. glycerol-3-phosphate acyltransferase (C12:0) (EC 2.3.1.15), encoded by (O3M_RS24600 or WP_001272796.1) or (O3M_RS15645 and O3M_RS03815). MetaNetX MNXR55513.
- 1-acyl-sn-glycerol 3-phosphate(2-) + Dodecanoyl-ACP (n-C12:0ACP) -> acyl carrier protein + 1,2-didodecanoyl-sn-glycerol 3-phosphate in the cytosol. 1-tetradecanoyl-sn-glycerol 3-phosphate O-acyltransferase (n-C12:0) (EC 2.3.1.51), encoded by O3M_RS04015 or WP_000965703.1. MetaNetX MNXR68311.
- CTP + H+ + 1,2-didodecanoyl-sn-glycerol 3-phosphate -> CDP-1,2-didodecanoylglycerol + Diphosphate in the cytosol. CDP-diacylglycerol synthetase (n-C12:0) (EC 2.7.7.41), encoded by O3M_RS21455 or O3M_RS13890 or WP_000922446.1. MetaNetX MNXR68647.
- CDP-1,2-didodecanoylglycerol + H2O -> CMP + 2 H+ + 1,2-didodecanoyl-sn-glycerol 3-phosphate in the cytosol. CDP-Diacylglycerol pyrophostatase (n-C12:0) (EC 3.6.1.26), encoded by WP_000708998.1 or O3M_RS25300. MetaNetX MNXR68488.
- CDP-1,2-didodecanoylglycerol + Glycerol 3-phosphate -> CMP + H+ + Phosphatidylglycerophosphate (didodecanoyl, n-C12:0) in the cytosol. Phosphatidylglycerol synthase (n-C12:0) (EC 2.7.8.5), encoded by WP_001160187.1 or O3M_RS13895 or O3M_RS10390. MetaNetX MNXR69692.
- H2O + Phosphatidylglycerophosphate (didodecanoyl, n-C12:0) -> Phosphatidylglycerol (didodecanoyl, n-C12:0) + phosphate in the cytosol. phosphatidylglycerol phosphate phosphatase (n-C14:0) (EC 3.1.3.27), encoded by (WP_000154044.1 or O3M_RS20205) or (O3M_RS14405 or WP_001256538.1). MetaNetX MNXR69680.
- CDP-1,2-didodecanoylglycerol + L-serine -> CMP + H+ + phosphatidylserine (didodecanoyl, n-C12:0) in the cytosol. Phosphatidylserine syntase (n-C12:0) (EC 2.7.8.8), encoded by O3M_RS06735. MetaNetX MNXR69812.
- H+ + phosphatidylserine (didodecanoyl, n-C12:0) -> CO2 + phosphatidylethanolamine (didodecanoyl, n-C12:0) in the cytosol. Phosphatidylserine decarboxylase (n-C12:0) (EC 4.1.1.65), encoded by O3M_RS23720. MetaNetX MNXR84034.
- 1-acyl-sn-glycerol 3-phosphate(2-) + H2O -> laurate + Glycerol 3-phosphate + H+ in the cytosol. Lysophospholipase L1 (2-acylglycerophosphotidate, n-C12:0) (EC 3.1.1.5), encoded by WP_000487654.1 or O3M_RS25790. MetaNetX MNXR3269.
- Glycerol 3-phosphate + Myristoyl-ACP (n-C14:0ACP) -> 1-tetradecanoyl-sn-glycerol 3-phosphate + acyl carrier protein in the cytosol. glycerol-3-phosphate acyltransferase (C14:0) (EC 2.3.1.15), encoded by (WP_001272796.1 or O3M_RS24600) or (O3M_RS15645 and O3M_RS03815). MetaNetX MNXR69065.
- 1-tetradecanoyl-sn-glycerol 3-phosphate + Myristoyl-ACP (n-C14:0ACP) -> acyl carrier protein + 1,2-ditetradecanoyl-sn-glycerol 3-phosphate in the cytosol. 1-tetradecanoyl-sn-glycerol 3-phosphate O-acyltransferase (n-C14:0) (EC 2.3.1.51), encoded by WP_000965703.1 or O3M_RS04015. MetaNetX MNXR81582.
- 1-tetradecanoyl-sn-glycerol 3-phosphate + H2O -> Glycerol 3-phosphate + H+ + tetradecanoate (n-C14:0) in the cytosol. Lysophospholipase L1 (2-acylglycerophosphotidate, n-C14:0) (EC 3.1.1.5), encoded by WP_000487654.1 or O3M_RS25790. MetaNetX MNXR3270.
- Glycerol 3-phosphate + cis-tetradec-7-enoyl-[acyl-carrier protein] (n-C14:1) -> 1-tetradec-7-enoyl-sn-glycerol 3-phosphate + acyl carrier protein in the cytosol. glycerol-3-phosphate acyltransferase (C14:1) (EC 2.3.1.15), encoded by (WP_001272796.1 or O3M_RS24600) or (O3M_RS03815 and O3M_RS15645). MetaNetX MNXR69066.
- 1-tetradec-7-enoyl-sn-glycerol 3-phosphate + cis-tetradec-7-enoyl-[acyl-carrier protein] (n-C14:1) -> acyl carrier protein + 1,2-ditetradec-7-enoyl-sn-glycerol 3-phosphate in the cytosol. 1-tetradec-7-enoyl-sn-glycerol 3-phosphate O-acyltransferase (n-C14:1) (EC 2.3.1.51), encoded by O3M_RS04015 or WP_000965703.1. MetaNetX MNXR68313.
- CTP + H+ + 1,2-ditetradec-7-enoyl-sn-glycerol 3-phosphate -> CDP-1,2-ditetradec-7-enoylglycerol + Diphosphate in the cytosol. CDP-diacylglycerol synthetase (n-C14:1) (EC 2.7.7.41), encoded by WP_000922446.1 or O3M_RS21455 or O3M_RS13890. MetaNetX MNXR68649.
- CDP-1,2-ditetradec-7-enoylglycerol + H2O -> CMP + 2 H+ + 1,2-ditetradec-7-enoyl-sn-glycerol 3-phosphate in the cytosol. CDP-Diacylglycerol pyrophostatase (n-C14:1) (EC 3.6.1.26), encoded by WP_000708998.1 or O3M_RS25300. MetaNetX MNXR68490.
- CDP-1,2-ditetradec-7-enoylglycerol + Glycerol 3-phosphate -> CMP + H+ + Phosphatidylglycerophosphate (ditetradec-7-enoyl, n-C14:1) in the cytosol. Phosphatidylglycerol synthase (n-C14:1) (EC 2.7.8.5), encoded by WP_001160187.1 or O3M_RS10390 or O3M_RS13895. MetaNetX MNXR69694.
- H2O + Phosphatidylglycerophosphate (ditetradec-7-enoyl, n-C14:1) -> Phosphatidylglycerol (ditetradec-7-enoyl, n-C14:1) + phosphate in the cytosol. phosphatidylglycerol phosphate phosphatase (n-C14:1) (EC 3.1.3.27), encoded by (O3M_RS20205 or WP_000154044.1) or (WP_001256538.1 or O3M_RS14405). MetaNetX MNXR94244.
- CDP-1,2-ditetradec-7-enoylglycerol + L-serine -> CMP + H+ + phosphatidylserine (ditetradec-7-enoyl, n-C14:1) in the cytosol. Phosphatidylserine syntase (n-C14:1) (EC 2.7.8.8), encoded by O3M_RS06735. MetaNetX MNXR69814.
- H+ + phosphatidylserine (ditetradec-7-enoyl, n-C14:1) -> CO2 + phosphatidylethanolamine (ditetradec-7-enoyl, n-C14:1) in the cytosol. Phosphatidylserine decarboxylase (n-C14:1) (EC 4.1.1.65), encoded by O3M_RS23720. MetaNetX MNXR94266.
- 1-tetradec-7-enoyl-sn-glycerol 3-phosphate + H2O -> Glycerol 3-phosphate + H+ + tetradecenoate (n-C14:1) in the cytosol. Lysophospholipase L1 (2-acylglycerophosphotidate, n-C14:1) (EC 3.1.1.5), encoded by O3M_RS25790 or WP_000487654.1. MetaNetX MNXR69333.
- Glycerol 3-phosphate + Palmitoyl-ACP (n-C16:0ACP) -> 1-hexadecanoyl-sn-glycerol 3-phosphate + acyl carrier protein in the cytosol. glycerol-3-phosphate acyltransferase (C16:0) (EC 2.3.1.15), encoded by (O3M_RS24600 or WP_001272796.1) or (O3M_RS03815 and O3M_RS15645). MetaNetX MNXR69067.
- 1-hexadecanoyl-sn-glycerol 3-phosphate + Palmitoyl-CoA (n-C16:0CoA) -> CoA + 1,2-dihexadecanoyl-sn-glycerol 3-phosphate in the cytosol. palmitoyl-1-acylglycerol-3-phosphate O-acyltransferase (EC 2.3.1.51), encoded by O3M_RS04015 or WP_000965703.1. MetaNetX MNXR94332.
- CTP + H+ + 1,2-dihexadecanoyl-sn-glycerol 3-phosphate -> CDP-1,2-dihexadecanoylglycerol + Diphosphate in the cytosol. CDP-diacylglycerol synthetase (n-C16:0) (EC 2.7.7.41), encoded by O3M_RS13890 or O3M_RS21455 or WP_000922446.1. MetaNetX MNXR82153.
- CDP-1,2-dihexadecanoylglycerol + H2O -> CMP + 2 H+ + 1,2-dihexadecanoyl-sn-glycerol 3-phosphate in the cytosol. CDP-Diacylglycerol pyrophostatase (n-C16:0) (EC 3.6.1.26), encoded by O3M_RS25300 or WP_000708998.1. MetaNetX MNXR81885.
- CDP-1,2-dihexadecanoylglycerol + Glycerol 3-phosphate -> CMP + H+ + Phosphatidylglycerophosphate (dihexadecanoyl, n-C16:0) in the cytosol. Phosphatidylglycerol synthase (n-C16:0) (EC 2.7.8.5), encoded by WP_001160187.1 or O3M_RS13895 or O3M_RS10390. MetaNetX MNXR69695.
- H2O + Phosphatidylglycerophosphate (dihexadecanoyl, n-C16:0) -> Phosphatidylglycerol (dihexadecanoyl, n-C16:0) + phosphate in the cytosol. phosphatidylglycerol phosphate phosphatase (n-C16:0) (EC 3.1.3.27), encoded by (WP_000154044.1 or O3M_RS20205) or (O3M_RS14405 or WP_001256538.1). MetaNetX MNXR69683.
- CDP-1,2-dihexadecanoylglycerol + L-serine -> CMP + H+ + phosphatidylserine (dihexadecanoyl, n-C16:0) in the cytosol. Phosphatidylserine syntase (n-C16:0) (EC 2.7.8.8), encoded by O3M_RS06735. MetaNetX MNXR69815.
- H+ + phosphatidylserine (dihexadecanoyl, n-C16:0) -> CO2 + phosphatidylethanolamine (dihexadecanoyl, n-C16:0) in the cytosol. Phosphatidylserine decarboxylase (n-C16:0) (EC 4.1.1.65), encoded by O3M_RS23720. MetaNetX MNXR69804.
- 1-hexadecanoyl-sn-glycerol 3-phosphate + Palmitoyl-ACP (n-C16:0ACP) -> acyl carrier protein + 1,2-dihexadecanoyl-sn-glycerol 3-phosphate in the cytosol. 1-hexadecanoyl-sn-glycerol 3-phosphate O-acyltransferase (n-C16:0) (EC 2.3.1.51), encoded by O3M_RS04015 or WP_000965703.1. MetaNetX MNXR81583.
- 1-hexadecanoyl-sn-glycerol 3-phosphate + H2O -> Glycerol 3-phosphate + H+ + Hexadecanoate (n-C16:0) in the cytosol. Lysophospholipase L1 (2-acylglycerophosphotidate, n-C16:0) (EC 3.1.1.5), encoded by O3M_RS25790 or WP_000487654.1. MetaNetX MNXR69334.
- Glycerol 3-phosphate + cis-hexadec-9-enoyl-[acyl-carrier protein] (n-C16:1) -> 1-hexadec-9-enoyl-sn-glycerol 3-phosphate + acyl carrier protein in the cytosol. glycerol-3-phosphate acyltransferase (C16:1) (EC 2.3.1.15), encoded by (O3M_RS24600 or WP_001272796.1) or (O3M_RS15645 and O3M_RS03815). MetaNetX MNXR82925.
- 1-hexadec-9-enoyl-sn-glycerol 3-phosphate + cis-hexadec-9-enoyl-[acyl-carrier protein] (n-C16:1) -> acyl carrier protein + 1,2-dihexadec-9-enoyl-sn-glycerol 3-phosphate in the cytosol. 1-hexadec-7-enoyl-sn-glycerol 3-phosphate O-acyltransferase (n-C16:1) (EC 2.3.1.51), encoded by WP_000965703.1 or O3M_RS04015. MetaNetX MNXR81585.
- CTP + H+ + 1,2-dihexadec-9-enoyl-sn-glycerol 3-phosphate -> CDP-1,2-dihexadec-9-enoylglycerol + Diphosphate in the cytosol. CDP-diacylglycerol synthetase (n-C16:1) (EC 2.7.7.41), encoded by WP_000922446.1 or O3M_RS13890 or O3M_RS21455. MetaNetX MNXR68652.
- CDP-1,2-dihexadec-9-enoylglycerol + H2O -> CMP + 2 H+ + 1,2-dihexadec-9-enoyl-sn-glycerol 3-phosphate in the cytosol. CDP-Diacylglycerol pyrophostatase (n-C16:1) (EC 3.6.1.26), encoded by O3M_RS25300 or WP_000708998.1. MetaNetX MNXR68493.
- CDP-1,2-dihexadec-9-enoylglycerol + Glycerol 3-phosphate -> CMP + H+ + Phosphatidylglycerophosphate (dihexadec-9-enoyl, n-C16:1) in the cytosol. Phosphatidylglycerol synthase (n-C16:1) (EC 2.7.8.5), encoded by O3M_RS10390 or O3M_RS13895 or WP_001160187.1. MetaNetX MNXR69697.
- H2O + Phosphatidylglycerophosphate (dihexadec-9-enoyl, n-C16:1) -> Phosphatidylglycerol (dihexadec-9-enoyl, n-C16:1) + phosphate in the cytosol. phosphatidylglycerol phosphate phosphatase (n-C16:1) (EC 3.1.3.27), encoded by (WP_000154044.1 or O3M_RS20205) or (WP_001256538.1 or O3M_RS14405). MetaNetX MNXR69685.
- CDP-1,2-dihexadec-9-enoylglycerol + L-serine -> CMP + H+ + phosphatidylserine (dihexadec-9-enoyl, n-C16:1) in the cytosol. Phosphatidylserine syntase (n-C16:1) (EC 2.7.8.8), encoded by O3M_RS06735. MetaNetX MNXR69816.
- H+ + phosphatidylserine (dihexadec-9-enoyl, n-C16:1) -> CO2 + phosphatidylethanolamine (dihexadec-9enoyl, n-C16:1) in the cytosol. Phosphatidylserine decarboxylase (n-C16:1) (EC 4.1.1.65), encoded by O3M_RS23720. MetaNetX MNXR84036.
- 1-hexadec-9-enoyl-sn-glycerol 3-phosphate + H2O -> Glycerol 3-phosphate + H+ + Hexadecenoate (n-C16:1) in the cytosol. Lysophospholipase L1 (2-acylglycerophosphotidate, n-C16:1) (EC 3.1.1.5), encoded by WP_000487654.1 or O3M_RS25790. MetaNetX MNXR80380.
- Glycerol 3-phosphate + Octadecanoyl-ACP (n-C18:0ACP) -> 1-octadecanoyl-sn-glycerol 3-phosphate + acyl carrier protein in the cytosol. glycerol-3-phosphate acyltransferase (C18:0) (EC 2.3.1.15), encoded by (WP_001272796.1 or O3M_RS24600) or (O3M_RS15645 and O3M_RS03815). MetaNetX MNXR82926.
- 1-octadecanoyl-sn-glycerol 3-phosphate + Stearoyl-CoA (n-C18:0CoA) -> CoA + 1,2-dioctadecanoyl-sn-glycerol 3-phosphate in the cytosol. stearoyl-1-acylglycerol-3-phosphate O-acyltransferase (EC 2.3.1.51), encoded by WP_000965703.1 or O3M_RS04015. MetaNetX MNXR94334.
- CTP + H+ + 1,2-dioctadecanoyl-sn-glycerol 3-phosphate -> CDP-1,2-dioctadecanoylglycerol + Diphosphate in the cytosol. CDP-diacylglycerol synthetase (n-C18:0) (EC 2.7.7.41), encoded by WP_000922446.1 or O3M_RS13890 or O3M_RS21455. MetaNetX MNXR82154.
- CDP-1,2-dioctadecanoylglycerol + H2O -> CMP + 2 H+ + 1,2-dioctadecanoyl-sn-glycerol 3-phosphate in the cytosol. CDP-Diacylglycerol pyrophostatase (n-C18:0) (EC 3.6.1.26), encoded by WP_000708998.1 or O3M_RS25300. MetaNetX MNXR81886.
- CDP-1,2-dioctadecanoylglycerol + Glycerol 3-phosphate -> CMP + H+ + Phosphatidylglycerophosphate (dioctadecanoyl, n-C18:0) in the cytosol. Phosphatidylglycerol synthase (n-C18:0) (EC 2.7.8.5), encoded by WP_001160187.1 or O3M_RS10390 or O3M_RS13895. MetaNetX MNXR69698.
- H2O + Phosphatidylglycerophosphate (dioctadecanoyl, n-C18:0) -> Phosphatidylglycerol (dioctadecanoyl, n-C18:0) + phosphate in the cytosol. phosphatidylglycerol phosphate phosphatase (n-C18:0) (EC 3.1.3.27), encoded by (O3M_RS20205 or WP_000154044.1) or (O3M_RS14405 or WP_001256538.1). MetaNetX MNXR69686.
- CDP-1,2-dioctadecanoylglycerol + L-serine -> CMP + H+ + phosphatidylserine (dioctadecanoyl, n-C18:0) in the cytosol. Phosphatidylserine syntase (n-C18:0) (EC 2.7.8.8), encoded by O3M_RS06735. MetaNetX MNXR69817.
- H+ + phosphatidylserine (dioctadecanoyl, n-C18:0) -> CO2 + phosphatidylethanolamine (dioctadecanoyl, n-C18:0) in the cytosol. Phosphatidylserine decarboxylase (n-C18:0) (EC 4.1.1.65), encoded by O3M_RS23720. MetaNetX MNXR69806.
- 1-octadecanoyl-sn-glycerol 3-phosphate + Octadecanoyl-ACP (n-C18:0ACP) -> acyl carrier protein + 1,2-dioctadecanoyl-sn-glycerol 3-phosphate in the cytosol. 1-octadecanoyl-sn-glycerol 3-phosphate O-acyltransferase (n-C18:0) (EC 2.3.1.51), encoded by O3M_RS04015 or WP_000965703.1. MetaNetX MNXR81586.
- 1-octadecanoyl-sn-glycerol 3-phosphate + H2O -> Glycerol 3-phosphate + H+ + octadecanoate (n-C18:0) in the cytosol. Lysophospholipase L1 (2-acylglycerophosphotidate, n-C18:0) (EC 3.1.1.5), encoded by O3M_RS25790 or WP_000487654.1. MetaNetX MNXR69336.
- Glycerol 3-phosphate + cis-octadec-11-enoyl-[acyl-carrier protein] (n-C18:1) -> 1-octadec-11-enoyl-sn-glycerol 3-phosphate + acyl carrier protein in the cytosol. glycerol-3-phosphate acyltransferase (C18:1) (EC 2.3.1.15), encoded by (WP_001272796.1 or O3M_RS24600) or (O3M_RS03815 and O3M_RS15645). MetaNetX MNXR82928.
- 1-octadec-11-enoyl-sn-glycerol 3-phosphate + cis-octadec-11-enoyl-[acyl-carrier protein] (n-C18:1) -> acyl carrier protein + 1,2-dioctadec-11-enoyl-sn-glycerol 3-phosphate in the cytosol. 1-octadec-7-enoyl-sn-glycerol 3-phosphate O-acyltransferase (n-C18:1) (EC 2.3.1.51), encoded by O3M_RS04015 or WP_000965703.1. MetaNetX MNXR81588.
- CTP + H+ + 1,2-dioctadec-11-enoyl-sn-glycerol 3-phosphate -> CDP-1,2-dioctadec-11-enoylglycerol + Diphosphate in the cytosol. CDP-diacylglycerol synthetase (n-C18:1) (EC 2.7.7.41), encoded by O3M_RS21455 or O3M_RS13890 or WP_000922446.1. MetaNetX MNXR68654.
- CDP-1,2-dioctadec-11-enoylglycerol + H2O -> CMP + 2 H+ + 1,2-dioctadec-11-enoyl-sn-glycerol 3-phosphate in the cytosol. CDP-Diacylglycerol pyrophostatase (n-C18:1) (EC 3.6.1.26), encoded by WP_000708998.1 or O3M_RS25300. MetaNetX MNXR68495.
- CDP-1,2-dioctadec-11-enoylglycerol + Glycerol 3-phosphate -> CMP + H+ + Phosphatidylglycerophosphate (dioctadec-11-enoyl, n-C18:1) in the cytosol. Phosphatidylglycerol synthase (n-C18:1) (EC 2.7.8.5), encoded by O3M_RS10390 or O3M_RS13895 or WP_001160187.1. MetaNetX MNXR69699.
- H2O + Phosphatidylglycerophosphate (dioctadec-11-enoyl, n-C18:1) -> Phosphatidylglycerol (dioctadec-11-enoyl, n-C18:1) + phosphate in the cytosol. phosphatidylglycerol phosphate phosphatase (n-C18:1) (EC 3.1.3.27), encoded by (WP_000154044.1 or O3M_RS20205) or (WP_001256538.1 or O3M_RS14405). MetaNetX MNXR69687.
- CDP-1,2-dioctadec-11-enoylglycerol + L-serine -> CMP + H+ + phosphatidylserine (dioctadec-11-enoyl, n-C18:1) in the cytosol. Phosphatidylserine syntase (n-C18:1) (EC 2.7.8.8), encoded by O3M_RS06735. MetaNetX MNXR69818.
- H+ + phosphatidylserine (dioctadec-11-enoyl, n-C18:1) -> CO2 + phosphatidylethanolamine (dioctadec-11-enoyl, n-C18:1) in the cytosol. Phosphatidylserine decarboxylase (n-C18:1) (EC 4.1.1.65), encoded by O3M_RS23720. MetaNetX MNXR69807.
- 1-octadec-11-enoyl-sn-glycerol 3-phosphate + H2O -> Glycerol 3-phosphate + H+ + octadecenoate (n-C18:1) in the cytosol. Lysophospholipase L1 (2-acylglycerophosphotidate, n-C18:1) (EC 3.1.1.5), encoded by O3M_RS25790 or WP_000487654.1. MetaNetX MNXR69337.
- fa4coa,Anteiso-C15:0 CoA Anteisopentadecanoyl-CoA + Glycerol 3-phosphate + H+ -> 1-anteisopentadecanoyl-sn-glycerol 3-phosphate (12-methyl-tetradecanoyl, anteiso-C15) + CoA in the cytosol. anteisopentadecanoyl-glycerol-3-phosphate O-acyltransferase (EC 2.3.1.15), encoded by (O3M_RS24600 or WP_001272796.1) or (O3M_RS03815 and O3M_RS15645). MetaNetX MNXR28666.
- 1-anteisopentadecanoyl-sn-glycerol 3-phosphate (12-methyl-tetradecanoyl, anteiso-C15) + fa4coa,Anteiso-C15:0 CoA Anteisopentadecanoyl-CoA -> CoA + H+ + 1,2-dianteisopentadecanoyl-sn-glycerol 3-phosphate (12-methyl-tetradecanoyl, anteiso-C15) in the cytosol. anteisopentadecanoyl-1-acylglycerol-3-phosphate O-acyltransferase (EC 2.3.1.51), encoded by O3M_RS04015 or WP_000965703.1. MetaNetX MNXR28675.
- CTP + H+ + 1,2-dianteisopentadecanoyl-sn-glycerol 3-phosphate (12-methyl-tetradecanoyl, anteiso-C15) -> CDP-1,2-dianteisopentadecanoylglycerol (12-methyl-tetradecanoyl, anteiso-C15) + Diphosphate in the cytosol. anteisopentadecanoyl-phosphatidate cytidylyltransferase (EC 2.7.7.41), encoded by O3M_RS13890 or O3M_RS21455 or WP_000922446.1. MetaNetX MNXR80505.
- CDP-1,2-dianteisopentadecanoylglycerol (12-methyl-tetradecanoyl, anteiso-C15) + Glycerol 3-phosphate -> CMP + H+ + Phosphatidylglycerophosphate (12-methyl-tetradecanoyl, anteiso-C15) in the cytosol. anteisopentadecanoyl-CDPdiacylglycerolsn-glycerol-3-phosphate 3-phosphatidyltransferase (EC 2.7.8.5), encoded by O3M_RS10390 or O3M_RS13895 or WP_001160187.1. MetaNetX MNXR28720.
- H2O + Phosphatidylglycerophosphate (12-methyl-tetradecanoyl, anteiso-C15) -> Phosphatidylglycerol (12-methyl-tetradecanoyl, anteiso-C15) + phosphate in the cytosol. anteisopentadecanoyl-Phosphatidylglycerophosphate phosphohydrolase (EC 3.1.3.27), encoded by (WP_000154044.1 or O3M_RS20205) or (WP_001256538.1 or O3M_RS14405). MetaNetX MNXR28726.
- CDP-1,2-dianteisopentadecanoylglycerol (12-methyl-tetradecanoyl, anteiso-C15) + L-serine -> CMP + H+ + Phosphatidylserine (12-methyl-tetradecanoyl, anteiso-C15) in the cytosol. anteisopentadecanoyl-CDPdiacylglycerol-serine O-phosphatidyltransferase (EC 2.7.8.8), encoded by O3M_RS06735. MetaNetX MNXR28687.
- H+ + Phosphatidylserine (12-methyl-tetradecanoyl, anteiso-C15) -> CO2 + Phosphatidylethanolamine (12-methyl-tetradecanoyl, anteiso-C15) in the cytosol. anteisopentadecanoyl-phosphatidylserine decarboxylase (EC 4.1.1.65), encoded by O3M_RS23720. MetaNetX MNXR28693.
- fa12coa,Anteiso-C17:0 CoA Anteisoheptadecanoyl-CoA + Glycerol 3-phosphate -> 1-anteisoheptadecanoyl-sn-glycerol 3-phosphate (14-methyl-hexadecanoyl, anteiso-C17) + CoA in the cytosol. anteisoheptadecanoyl-glycerol-3-phosphate O-acyltransferase (EC 2.3.1.15), encoded by (WP_001272796.1 or O3M_RS24600) or (O3M_RS15645 and O3M_RS03815). MetaNetX MNXR28663.
- 1-anteisoheptadecanoyl-sn-glycerol 3-phosphate (14-methyl-hexadecanoyl, anteiso-C17) + fa12coa,Anteiso-C17:0 CoA Anteisoheptadecanoyl-CoA -> CoA + 1,2-dianteisoheptadecanoyl-sn-glycerol 3-phosphate (14-methyl-hexadecanoyl, anteiso-C17) in the cytosol. anteisoheptadecanoyl-1-acylglycerol-3-phosphate O-acyltransferase (EC 2.3.1.51), encoded by O3M_RS04015 or WP_000965703.1. MetaNetX MNXR28671.
- CTP + H+ + 1,2-dianteisoheptadecanoyl-sn-glycerol 3-phosphate (14-methyl-hexadecanoyl, anteiso-C17) -> CDP-1,2-dianteisoheptadecanoylglycerol (14-methyl-hexadecanoyl, anteiso-C17) + Diphosphate in the cytosol. anteisoheptadecanoyl-phosphatidate cytidylyltransferase (EC 2.7.7.41), encoded by WP_000922446.1 or O3M_RS13890 or O3M_RS21455. MetaNetX MNXR80502.
- CDP-1,2-dianteisoheptadecanoylglycerol (14-methyl-hexadecanoyl, anteiso-C17) + Glycerol 3-phosphate -> CMP + H+ + Phosphatidylglycerophosphate (14-methyl-hexadecanoyl, anteiso-C17) in the cytosol. anteisoheptadecanoyl-CDPdiacylglycerolsn-glycerol-3-phosphate 3-phosphatidyltransferase (EC 2.7.8.5), encoded by O3M_RS13895 or O3M_RS10390 or WP_001160187.1. MetaNetX MNXR28717.
- H2O + Phosphatidylglycerophosphate (14-methyl-hexadecanoyl, anteiso-C17) -> Phosphatidylglycerol (14-methyl-hexadecanoyl, anteiso-C17) + phosphate in the cytosol. anteisoheptadecanoyl-Phosphatidylglycerophosphate phosphohydrolase (EC 3.1.3.27), encoded by (WP_000154044.1 or O3M_RS20205) or (O3M_RS14405 or WP_001256538.1). MetaNetX MNXR28723.
- CDP-1,2-dianteisoheptadecanoylglycerol (14-methyl-hexadecanoyl, anteiso-C17) + L-serine -> CMP + H+ + Phosphatidylserine (14-methyl-hexadecanoyl, anteiso-C17) in the cytosol. anteisoheptadecanoyl-CDPdiacylglycerol-serine O-phosphatidyltransferase (EC 2.7.8.8), encoded by O3M_RS06735. MetaNetX MNXR28684.